One subsystem of Roseibacterium-elongatum (paromita98/RECONSTRUCTION-OF-GENOME-SCALE-METABOLIC-MODEL), a genome-scale metabolic model of Roseicyclus elongatus: 3 reactions and 6 genes.

1. 3-oxoadipate:NAD+ oxidoreductase, EC 1.3.1.32
   H+ + NADH + Maleylacetate → NAD + 3-Oxoadipate  (cytosol)
   Genes: NZ_CP004372_1_1262262_1260847 or NZ_CP004372_1_1632638_1631514 or NZ_CP004372_1_2198498_2197077 or NZ_CP004372_1_3537424_3536006 or NZ_CP004372_1_561563_560139 or NZ_CP004372_1_776110_774680

2. 3-oxoadipate:NADP+ oxidoreductase, EC 1.3.1.32
   H+ + NADPH + Maleylacetate → NADP + 3-Oxoadipate  (cytosol)
   Genes: NZ_CP004372_1_1262262_1260847 or NZ_CP004372_1_1632638_1631514 or NZ_CP004372_1_2198498_2197077 or NZ_CP004372_1_3537424_3536006 or NZ_CP004372_1_561563_560139 or NZ_CP004372_1_776110_774680

3. maleylacetate reductase, EC 1.3.1.32
   H+ + NADH + 5-Methylmaleylacetate → NAD + 2-Methyl-3-oxoadipate  (cytosol)
   Genes: NZ_CP004372_1_1262262_1260847 or NZ_CP004372_1_1632638_1631514 or NZ_CP004372_1_2198498_2197077 or NZ_CP004372_1_3537424_3536006 or NZ_CP004372_1_561563_560139 or NZ_CP004372_1_776110_774680

Genes: NZ_CP004372_1_1262262_1260847, NZ_CP004372_1_1632638_1631514, NZ_CP004372_1_2198498_2197077, NZ_CP004372_1_3537424_3536006, NZ_CP004372_1_561563_560139, NZ_CP004372_1_776110_774680

Subsystem: gamma-resorcylate degradation I